Pathway: Sulfur relay system - Sinorhizobium fredii NGR234
KEGG pathway rhi04122
Organism: Sinorhizobium fredii NGR234 (Prokaryotes > Bacteria > Alphaproteobacteria > Sinorhizobium)
Genes are placed on KEGG's reference pathway by orthology. The organism may not use every step.
Class: Genetic Information Processing > Folding, sorting and degradation

## Interactions and regulation (reference wiring, genes placed by orthology)
  Key: -> activation, -| inhibition, => induced expression, =| repressed expression, --- binding, -+- dissociation, ..> indirect effect, -/- lost interaction, ... state change.
  nifS/NGR_c15400 [iscS] -> sseA
  nifS/NGR_c15400 [iscS] -> NGR_c27280 [tusA]
  NGR_c09180 [moaD] -> NGR_c09170 [MOCS2B]

## Genes
  NGR_c15400: cysteine desulfurase [K04487; EC 2.8.1.7]
  nifS (NGR_a00930): nitrogen fixation protein NifS; nitrogenase cofactor synthesis [K04487; EC 2.8.1.7]
  sseA (NGR_c14960): thiosulfate sulfurtransferase [K01011; EC 2.8.1.1, 2.8.1.2]
  NGR_c27280: hypothetical protein [K04085; EC 2.8.1.-]
  trmU (NGR_c27540): tRNA (5-methylaminomethyl-2-thiouridylate)-methyltransferase [K00566; EC 2.8.1.13]
  NGR_c09170: putative molybdopterin converting factor subunit [K03635; EC 2.8.1.12]
  moaA (NGR_c17110): molybdenum cofactor biosynthesis protein A [K03639; EC 4.1.99.22]
  NGR_c09180: putative molybdopterin converting factor subunit [K03636]
  moaC (NGR_c14580): molybdenum cofactor biosynthesis protein C [K03637; EC 4.6.1.17]
  NGR_c04550: putative molybdenum cofactor biosynthesis protein [K03638; EC 2.7.7.75]
